# Microbial metabolism in diverse environments - Pseudomonas sichuanensis (part 2 of 2)
KEGG pathway psih01120
Organism: Pseudomonas sichuanensis (Prokaryotes > Bacteria > other Gammaproteobacteria > Pseudomonas)
The steps and any description are KEGG's general ones. This genome's genes are matched to them by orthology.

Further reactions
Pyruvate <=> Acetyl-CoA. Pyruvate + CoA + NAD+ <=> Acetyl-CoA + CO2 + NADH + H+ (R00209, EC 1.2.1.104). Catalysed by pyruvate dehydrogenase E1 component: aceE (LOY51_01930), mdeB (LOY51_04820); dihydrolipoyl dehydrogenase: lpdA (LOY51_18745), lpdA (LOY51_19595), lpdA (LOY51_26745); pyruvate dehydrogenase E2 component (dihydrolipoyllysine-residue acetyltransferase): aceF (LOY51_01925), LOY51_23880.
Pyruvate + Succinate semialdehyde <=> 2,4-Dihydroxyhept-2-enedioate. Succinate semialdehyde + Pyruvate <=> 2,4-Dihydroxyhept-2-enedioate (R01647, EC 4.1.2.52). Catalysed by 4-hydroxy-2-oxoheptanedioate aldolase: hpaI (LOY51_12965), LOY51_14830.
Succinate semialdehyde <=> Succinate. Succinate semialdehyde + NAD+ + H2O <=> Succinate + NADH + H+ (R00713, EC 1.2.1.16, 1.2.1.24). Catalysed by succinate-semialdehyde dehydrogenase / glutarate-semialdehyde dehydrogenase: gabD; succinate-semialdehyde dehydrogenase: LOY51_12690.
Succinate semialdehyde <=> Succinate. Succinate semialdehyde + NADP+ + H2O <=> Succinate + NADPH + H+ (R00714, EC 1.2.1.16, 1.2.1.79). Catalysed by succinate-semialdehyde dehydrogenase / glutarate-semialdehyde dehydrogenase: gabD; succinate-semialdehyde dehydrogenase: LOY51_12690.
(S)-3-Hydroxybutanoyl-CoA <=> Acetoacetyl-CoA. (S)-3-Hydroxybutanoyl-CoA + NADP+ <=> Acetoacetyl-CoA + NADPH + H+ (R01976, EC 1.1.1.157). Catalysed by 3-hydroxybutyryl-CoA dehydrogenase: LOY51_12210, paaC.
4-Methylcatechol <=> 3-Methyl-cis,cis-hexadienedioate. 4-Methylcatechol + Oxygen <=> 3-Methyl-cis,cis-hexadienedioate (R05299, EC 1.13.11.1). Catalysed by catechol 1,2-dioxygenase: catA.
3-Methyl-cis,cis-hexadienedioate <=> 3-Methylmuconolactone (R09229, EC 5.5.1.1). Catalysed by muconate cycloisomerase: LOY51_13750.
L-Glutamate <=> L-Glutamine. 2 L-Glutamate + NADP+ <=> L-Glutamine + 2-Oxoglutarate + NADPH + H+ (R00114, EC 1.4.1.13). Catalysed by glutamate synthase (NADPH) large chain: gltB; glutamate synthase (NADPH) small chain: LOY51_25275.
L-Glutamate <=> 2-Oxoglutarate. L-Glutamate + NAD+ + H2O <=> 2-Oxoglutarate + Ammonia + NADH + H+ (R00243, EC 1.4.1.2). Catalysed by glutamate dehydrogenase: LOY51_19235.
2-Oxoglutarate <=> Succinyl-CoA. 2-Oxoglutarate + CoA + NAD+ <=> Succinyl-CoA + CO2 + NADH + H+ (R08549, EC 1.2.1.105). Catalysed by 2-oxoglutarate dehydrogenase E1 component: LOY51_18755; dihydrolipoyl dehydrogenase: lpdA; 2-oxoglutarate dehydrogenase E2 component (dihydrolipoamide succinyltransferase): odhB (LOY51_18750).
4-Aminobutanoate <=> Succinate semialdehyde. 4-Aminobutanoate + 2-Oxoglutarate <=> Succinate semialdehyde + L-Glutamate (R01648, EC 2.6.1.19). Catalysed by 5-aminovalerate/4-aminobutyrate aminotransferase: gabT.
L-Glutamate <=> L-Glutamyl-tRNA(Glu). tRNA(Glu) + L-Glutamate + ATP <=> L-Glutamyl-tRNA(Glu) + Diphosphate + AMP (R05578, EC 6.1.1.17). Catalysed by glutamyl-tRNA synthetase: gltX (LOY51_08110).
L-Glutamyl-tRNA(Glu) <=> (S)-4-Amino-5-oxopentanoate. L-Glutamyl-tRNA(Glu) + NADPH + H+ <=> (S)-4-Amino-5-oxopentanoate + tRNA(Glu) + NADP+ (R04109, EC 1.2.1.70). Catalysed by glutamyl-tRNA reductase: hemA (LOY51_22890).
(S)-4-Amino-5-oxopentanoate <=> 5-Aminolevulinate. 5-Aminolevulinate <=> (S)-4-Amino-5-oxopentanoate (R02272, EC 5.4.3.8). Catalysed by glutamate-1-semialdehyde 2,1-aminomutase: hemL (LOY51_03435).
5-Aminolevulinate <=> Porphobilinogen. 2 5-Aminolevulinate <=> Porphobilinogen + 2 H2O (R00036, EC 4.2.1.24). Catalysed by porphobilinogen synthase: hemB (LOY51_01060).
Porphobilinogen <=> Hydroxymethylbilane. 4 Porphobilinogen + H2O <=> Hydroxymethylbilane + 4 Ammonia (R00084, EC 2.5.1.61). Catalysed by hydroxymethylbilane synthase: hemC (LOY51_00875).
Hydroxymethylbilane <=> Uroporphyrinogen III. Hydroxymethylbilane <=> Uroporphyrinogen III + H2O (R03165, EC 4.2.1.75). Catalysed by uroporphyrinogen-III synthase: LOY51_00880.
Uroporphyrinogen III <=> Precorrin 2. 2 S-Adenosyl-L-methionine + Uroporphyrinogen III <=> 2 S-Adenosyl-L-homocysteine + Precorrin 2 (R03194, EC 2.1.1.107). Catalysed by uroporphyrin-III C-methyltransferase / precorrin-2 dehydrogenase / sirohydrochlorin ferrochelatase: cysG (LOY51_17285); uroporphyrin-III C-methyltransferase: cobA (LOY51_19185); uroporphyrin-III C-methyltransferase: LOY51_00885.
Precorrin 2 <=> Sirohydrochlorin. Precorrin 2 + NAD+ <=> Sirohydrochlorin + NADH + H+ (R03947, EC 1.3.1.76). Catalysed by uroporphyrin-III C-methyltransferase / precorrin-2 dehydrogenase / sirohydrochlorin ferrochelatase: cysG.
Isocitrate <=> Glyoxylate. Isocitrate <=> Succinate + Glyoxylate (R00479, EC 4.1.3.1). Catalysed by isocitrate/methylisocitrate lyase: aceA.
3-Phospho-D-glycerate <=> 3-Phosphonooxypyruvate. 3-Phospho-D-glycerate + NAD+ <=> 3-Phosphonooxypyruvate + NADH + H+ (R01513, EC 1.1.1.95). Catalysed by D-3-phosphoglycerate dehydrogenase / 2-oxoglutarate reductase: serA (LOY51_25765).
D-Glyceraldehyde 3-phosphate <=> 3-Phospho-D-glycerate. D-Glyceraldehyde 3-phosphate + NADP+ + H2O <=> 3-Phospho-D-glycerate + NADPH + H+ (R01058, EC 1.2.1.9). Catalysed by glyceraldehyde-3-phosphate dehydrogenase (NADP+): LOY51_12490.
D-Ribose 5-phosphate <=> 5-Phospho-alpha-D-ribose 1-diphosphate. ATP + D-Ribose 5-phosphate <=> AMP + 5-Phospho-alpha-D-ribose 1-diphosphate (R01049, EC 2.7.6.1). Catalysed by ribose-phosphate pyrophosphokinase: LOY51_22980.
N6-Hydroxy-L-lysine <=> N6-Acetyl-N6-hydroxy-L-lysine. Acetyl-CoA + N6-Hydroxy-L-lysine <=> CoA + N6-Acetyl-N6-hydroxy-L-lysine (R03168, EC 2.3.1.102). Catalysed by acetyl CoA:N6-hydroxylysine acetyl transferase: LOY51_18940.
L-Serine <=> O-Acetyl-L-serine. L-Serine + Acetyl-CoA <=> O-Acetyl-L-serine + CoA (R00586, EC 2.3.1.30). Catalysed by serine O-acetyltransferase: LOY51_12580, cysE (LOY51_22050), LOY51_25890.
Hydrogen sulfide + O-Acetyl-L-serine <=> Acetate + L-Cysteine. O-Acetyl-L-serine + Hydrogen sulfide <=> L-Cysteine + Acetate (R00897, EC 2.5.1.47). Catalysed by cysteine synthase: cysK (LOY51_07190).
L-Serine <=> 5,10-Methylenetetrahydromethanopterin. L-Serine + 5,6,7,8-Tetrahydromethanopterin <=> 5,10-Methylenetetrahydromethanopterin + Glycine + H2O (R09099, EC 2.1.2.1). Catalysed by glycine hydroxymethyltransferase: LOY51_01835, LOY51_23260.
2-Phospho-D-glycerate <=> 3-Phospho-D-glycerate (R01518, EC 5.4.2.12). Catalysed by 2,3-bisphosphoglycerate-independent phosphoglycerate mutase: gpmI (LOY51_25080).
alpha-D-Glucose 6-phosphate <=> beta-D-Fructose 6-phosphate (R02740, EC 5.3.1.9). Catalysed by glucose-6-phosphate isomerase: pgi.
Toluate <=> cis-1,2-Dihydroxy-4-methylcyclohexa-3,5-diene-1-carboxylate. Toluate + Oxygen + NADPH + H+ <=> cis-1,2-Dihydroxy-4-methylcyclohexa-3,5-diene-1-carboxylate + NADP+ (R05291, EC 1.14.12.-). Catalysed by benzoate/toluate 1,2-dioxygenase subunit alpha: benA; benzoate/toluate 1,2-dioxygenase subunit beta: benB; benzoate/toluate 1,2-dioxygenase reductase component: LOY51_13765.
cis-1,2-Dihydroxy-4-methylcyclohexa-3,5-diene-1-carboxylate <=> 4-Methylcatechol. cis-1,2-Dihydroxy-4-methylcyclohexa-3,5-diene-1-carboxylate + NADP+ <=> 4-Methylcatechol + CO2 + NADPH + H+ (R05293, EC 1.3.1.67). Catalysed by dihydroxycyclohexadiene carboxylate dehydrogenase: LOY51_13760.
Homogentisate <=> 4-Maleylacetoacetate. Homogentisate + Oxygen <=> 4-Maleylacetoacetate (R02519, EC 1.13.11.5). Catalysed by homogentisate 1,2-dioxygenase: hmgA (LOY51_04475).
4-Maleylacetoacetate <=> 4-Fumarylacetoacetate (R03181, EC 5.2.1.2). Catalysed by maleylacetoacetate isomerase: maiA (LOY51_04485).
4-Hydroxybenzoate <=> Phenol. 4-Hydroxybenzoate <=> Phenol + CO2 (R01238, EC 4.1.1.61). Catalysed by flavin prenyltransferase: ubiX (LOY51_03255).
3,4-Dihydroxybenzoate <=> 3-Carboxy-cis,cis-muconate. 3,4-Dihydroxybenzoate + Oxygen <=> 3-Carboxy-cis,cis-muconate (R01631, EC 1.13.11.3). Catalysed by protocatechuate 3,4-dioxygenase, alpha subunit: pcaG (LOY51_23395); protocatechuate 3,4-dioxygenase, beta subunit: pcaH (LOY51_23400).
Formate <=> CO2. Formate + NAD+ <=> H+ + CO2 + NADH (R00519, EC 1.17.1.9). Catalysed by formate dehydrogenase major subunit: fdnG (LOY51_02950), fdhF (LOY51_09540); formate dehydrogenase iron-sulfur subunit: fdxH (LOY51_02955), LOY51_09535; formate dehydrogenase subunit delta: LOY51_09545; formate dehydrogenase subunit gamma: LOY51_02960, LOY51_09530.
4-Hydroxybenzoate <=> 3,4-Dihydroxybenzoate. 4-Hydroxybenzoate + Oxygen + NADPH + H+ <=> 3,4-Dihydroxybenzoate + NADP+ + H2O (R01298, EC 1.14.13.2). Catalysed by p-hydroxybenzoate 3-monooxygenase: pobA (LOY51_14600).
4-Hydroxybenzoate <=> 4-Hydroxybenzoyl-CoA. 4-Hydroxybenzoyl-CoA + H2O <=> 4-Hydroxybenzoate + CoA (R01301, EC 3.1.2.23). Catalysed by 4-hydroxybenzoyl-CoA thioesterase: ybgC (LOY51_20465).
Benzoate <=> (1R,6S)-1,6-Dihydroxycyclohexa-2,4-diene-1-carboxylate. Benzoate + NADPH + H+ + Oxygen <=> (1R,6S)-1,6-Dihydroxycyclohexa-2,4-diene-1-carboxylate + NADP+ (R05622, EC 1.14.12.10). Catalysed by benzoate/toluate 1,2-dioxygenase subunit alpha: benA; benzoate/toluate 1,2-dioxygenase subunit beta: benB; benzoate/toluate 1,2-dioxygenase reductase component: LOY51_13765.
Methylamine <=> Formaldehyde. Methylamine + H2O + 2 Amicyanin <=> Formaldehyde + Ammonia + 2 Reduced amicyanin + 2 H+ (R00606, EC 1.4.9.1). Catalysed by quinohemoprotein amine dehydrogenase: peaA (LOY51_14115).
Formaldehyde <=> Formate. Formaldehyde + NAD+ + H2O <=> Formate + NADH + H+ (R00604, EC 1.2.1.46). Catalysed by glutathione-independent formaldehyde dehydrogenase: fdhA (LOY51_01865).
S-(Hydroxymethyl)glutathione <=> S-Formylglutathione. S-(Hydroxymethyl)glutathione + NAD+ <=> S-Formylglutathione + NADH + H+ (R06983, EC 1.1.1.284). Catalysed by S-(hydroxymethyl)glutathione dehydrogenase / alcohol dehydrogenase: LOY51_20805.
S-Formylglutathione <=> Formate. S-Formylglutathione + H2O <=> Formate + Glutathione (R00527, EC 3.1.2.12). Catalysed by S-formylglutathione hydrolase: fghA (LOY51_20800).
D-Gluconic acid <=> 6-Phospho-D-gluconate. ATP + D-Gluconic acid <=> ADP + 6-Phospho-D-gluconate (R01737, EC 2.7.1.12). Catalysed by gluconokinase: LOY51_14235.
D-Gluconic acid <=> 2-Keto-D-gluconic acid. D-Gluconic acid + NADP+ <=> 2-Keto-D-gluconic acid + NADPH + H+ (R01739, EC 1.1.1.215). Catalysed by glyoxylate/hydroxypyruvate/2-ketogluconate reductase: LOY51_04575.
D-Gluconic acid <=> 2-Keto-D-gluconic acid. D-Gluconic acid + FAD <=> 2-Keto-D-gluconic acid + FADH2 (R01741, EC 1.1.99.3). Catalysed by gluconate 2-dehydrogenase (acceptor) , cytochrome c subunit: LOY51_10330.
L-Aspartate 4-semialdehyde <=> (2S,4S)-4-Hydroxy-2,3,4,5-tetrahydrodipicolinate. L-Aspartate 4-semialdehyde + Pyruvate <=> (2S,4S)-4-Hydroxy-2,3,4,5-tetrahydrodipicolinate + H2O (R10147, EC 4.3.3.7). Catalysed by 4-hydroxy-tetrahydrodipicolinate synthase: LOY51_12325, dapA (LOY51_15570), dapA (LOY51_20365).
2-Hydroxy-5-carboxymethylmuconate semialdehyde <=> 5-Carboxymethyl-2-hydroxymuconate. 2-Hydroxy-5-carboxymethylmuconate semialdehyde + NADP+ + H2O <=> 5-Carboxymethyl-2-hydroxymuconate + NADPH + H+ (R04419, EC 1.1.1.312). Catalysed by 2-hydroxy-4-carboxymuconate semialdehyde hemiacetal dehydrogenase: LOY51_14785.
2-Oxohept-3-enedioate <=> 2,4-Dihydroxyhept-2-enedioate. 2-Oxohept-3-enedioate + H2O <=> 2,4-Dihydroxyhept-2-enedioate (R04132, EC 4.2.1.-). Catalysed by 2-oxo-hept-3-ene-1,7-dioate hydratase: hpaH (LOY51_12970).
3-Hydroxypimeloyl-CoA <=> 3-Oxopimeloyl-CoA. 3-Hydroxypimeloyl-CoA + NAD+ <=> 3-Oxopimeloyl-CoA + NADH + H+ (R05305, EC 1.1.1.35). Catalysed by 3-hydroxyacyl-CoA dehydrogenase / enoyl-CoA hydratase / 3-hydroxybutyryl-CoA epimerase / enoyl-CoA isomerase: fadB.
3-Oxopimeloyl-CoA <=> Glutaryl-CoA. 3-Oxopimeloyl-CoA + CoA <=> Glutaryl-CoA + Acetyl-CoA (R05586, EC 2.3.1.16). Catalysed by acetyl-CoA acyltransferase: fadA.
Xanthine <=> Urate. Xanthine + NAD+ + H2O <=> Urate + NADH + H+ (R02103, EC 1.17.1.4). Catalysed by xanthine dehydrogenase small subunit: xdhA (LOY51_19110); xanthine dehydrogenase large subunit: xdhB (LOY51_19115).
5-Hydroxyisourate <=> 5-Hydroxy-2-oxo-4-ureido-2,5-dihydro-1H-imidazole-5-carboxylate. 5-Hydroxyisourate + H2O <=> 5-Hydroxy-2-oxo-4-ureido-2,5-dihydro-1H-imidazole-5-carboxylate (R06601, EC 3.5.2.17). Catalysed by 5-hydroxyisourate hydrolase: uraH (LOY51_08755).
(S)-Allantoin <=> Allantoate. (S)-Allantoin + H2O <=> Allantoate (R02425, EC 3.5.2.5). Catalysed by allantoinase: puuE (LOY51_08750).
Urea <=> HCO3- + Ammonia. Urea + 2 H2O <=> HCO3- + 2 Ammonia (R13420, EC 3.5.1.5). Catalysed by urease subunit alpha: ureC (LOY51_16170); urease subunit beta: LOY51_16175; urease subunit gamma: LOY51_16180.
Ammonia <=> L-Glutamine. ATP + L-Glutamate + Ammonia <=> ADP + Orthophosphate + L-Glutamine (R00253, EC 6.3.1.2). Catalysed by glutamine synthetase: LOY51_01240, LOY51_01245, LOY51_12665, LOY51_16670, LOY51_19570, LOY51_20070, glnA (LOY51_25035), LOY51_26380.
(S)-Ureidoglycine <=> (S)-Ureidoglycolate. (S)-Ureidoglycine + H2O <=> (S)-Ureidoglycolate + Ammonia (R05554, EC 3.5.3.26). Catalysed by (S)-ureidoglycine aminohydrolase: LOY51_14505.
(S)-Allantoin <=> (R)(-)-Allantoin (R03925, EC 5.1.99.3). Catalysed by allantoin racemase: LOY51_08605.
Acrylic acid <=> Propenoyl-CoA. Acetyl-CoA + Acrylic acid <=> Acetate + Propenoyl-CoA (R05509, EC 2.8.3.12). Catalysed by glutaconate CoA-transferase, subunit B: LOY51_05215.
Acrylic acid <=> Acrylamide. Acrylic acid + Ammonia <=> Acrylamide + H2O (R05551, EC 3.5.1.4). Catalysed by amidase: LOY51_17480.
3'-Phosphoadenylyl sulfate <=> Adenylyl sulfate. 3'-Phosphoadenylyl sulfate + H2O <=> Adenylyl sulfate + Orthophosphate (R00508, EC 3.1.3.7). Catalysed by 3'(2'), 5'-bisphosphate nucleotidase: cysQ (LOY51_01485).
O-Succinyl-L-homoserine + Hydrogen sulfide <=> L-Homocysteine + Succinate (R01288, EC 2.5.1.48, 2.5.1.-). Catalysed by cystathionine gamma-synthase: LOY51_10690; O-succinylhomoserine sulfhydrylase: LOY51_08255.
Hydrogen sulfide <=> Polysulfide. n Hydrogen sulfide + n Quinone <=> Polysulfide + n Hydroquinone (R10152, EC 1.8.5.4). Catalysed by sulfide:quinone oxidoreductase: LOY51_00045.
Thiosulfate <=> Sulfite. Thiosulfate + Cyanide ion <=> Sulfite + Thiocyanate (R01931, EC 2.8.1.1). Catalysed by thiosulfate/3-mercaptopyruvate sulfurtransferase: LOY51_24335, LOY51_25545; thiosulfate sulfurtransferase: glpE (LOY51_02250).
Carbamoyl phosphate <=> Ammonia + CO2. ATP + Ammonia + HCO3- <=> ADP + Carbamoyl phosphate + H2O (R00150, EC 2.7.2.2). Catalysed by carbamate kinase: arcC (LOY51_21455).
D-Glucose 1-phosphate <=> UDP-glucose. UTP + D-Glucose 1-phosphate <=> Diphosphate + UDP-glucose (R00289, EC 2.7.7.9). Catalysed by UTP--glucose-1-phosphate uridylyltransferase: galU (LOY51_17960).
UDP-glucose <=> UDP-glucuronate. UDP-glucose + H2O + 2 NAD+ <=> UDP-glucuronate + 2 NADH + 2 H+ (R00286, EC 1.1.1.22). Catalysed by UDPglucose 6-dehydrogenase: LOY51_14650.
O-Phospho-L-serine <=> L-Serine. O-Phospho-L-serine + H2O <=> L-Serine + Orthophosphate (R00582, EC 3.1.3.3). Catalysed by phosphoserine phosphatase: serB (LOY51_24350).
(R)-Lactate <=> Pyruvate. (R)-Lactate + NAD+ <=> Pyruvate + NADH + H+ (R00704, EC 1.1.1.28). Catalysed by D-lactate dehydrogenase: LOY51_06570.
Ethanol <=> Acetaldehyde. Ethanol + NADP+ <=> Acetaldehyde + NADPH + H+ (R00746, EC 1.1.1.2). Catalysed by alcohol dehydrogenase (NADP+): LOY51_16545.
Ethanol <=> Acetaldehyde. Ethanol + NAD+ <=> Acetaldehyde + NADH + H+ (R00754, EC 1.1.1.1). Catalysed by S-(hydroxymethyl)glutathione dehydrogenase / alcohol dehydrogenase: LOY51_20805; alcohol dehydrogenase: yiaY (LOY51_14150).
D-Fructose 1-phosphate <=> Glycerone phosphate. D-Fructose 1-phosphate <=> Glycerone phosphate + D-Glyceraldehyde (R02568, EC 4.1.2.13). Catalysed by fructose-bisphosphate aldolase, class II: fba.
alpha-D-Glucose <=> beta-D-Glucose (R01602, EC 5.1.3.3). Catalysed by aldose 1-epimerase: LOY51_06350.
beta-D-Glucose <=> beta-D-Glucose 6-phosphate. ATP + beta-D-Glucose <=> ADP + beta-D-Glucose 6-phosphate (R01600, EC 2.7.1.2). Catalysed by glucokinase: LOY51_21390.
alpha-D-Glucose <=> alpha-D-Glucose 6-phosphate. ATP + alpha-D-Glucose <=> ADP + alpha-D-Glucose 6-phosphate (R01786, EC 2.7.1.2). Catalysed by glucokinase: LOY51_21390.
D-Glucose 1-phosphate <=> alpha-D-Glucose 6-phosphate (R00959, EC 5.4.2.2). Catalysed by phosphoglucomutase: pgm (LOY51_14635).
Butanoyl-CoA <=> Crotonoyl-CoA. Butanoyl-CoA + NAD+ <=> Crotonoyl-CoA + NADH + H+ (R01171, EC 1.3.1.44). Catalysed by enoyl-[acyl-carrier protein] reductase / trans-2-enoyl-CoA reductase (NAD+): LOY51_04400.
Butanoyl-CoA <=> Crotonoyl-CoA. Butanoyl-CoA + FAD <=> FADH2 + Crotonoyl-CoA (R01175, EC 1.3.8.1). Catalysed by butyryl-CoA dehydrogenase: LOY51_18445.
Pyridoxamine <=> Pyridoxal. Pyridoxamine + H2O + Oxygen <=> Pyridoxal + Ammonia + Hydrogen peroxide (R01710, EC 1.4.3.5). Catalysed by pyridoxamine 5'-phosphate oxidase: pdxH (LOY51_06140).
Pyridoxine <=> Pyridoxal. Pyridoxine + Oxygen <=> Pyridoxal + Hydrogen peroxide (R01711, EC 1.4.3.5). Catalysed by pyridoxamine 5'-phosphate oxidase: pdxH.
L-Homoserine <=> O-Phospho-L-homoserine. ATP + L-Homoserine <=> ADP + O-Phospho-L-homoserine (R01771, EC 2.7.1.39). Catalysed by homoserine kinase type II: LOY51_00385.
O-Phospho-L-homoserine <=> L-Threonine. O-Phospho-L-homoserine + H2O <=> L-Threonine + Orthophosphate (R01466, EC 4.2.3.1). Catalysed by threonine synthase: LOY51_10675, thrC (LOY51_21105).
L-Threonine <=> Glycine. L-Threonine <=> Glycine + Acetaldehyde (R00751, EC 4.1.2.48). Catalysed by threonine aldolase: LOY51_01830.
L-Homoserine <=> L-Aspartate 4-semialdehyde. L-Homoserine + NAD+ <=> L-Aspartate 4-semialdehyde + NADH + H+ (R01773, EC 1.1.1.3). Catalysed by homoserine dehydrogenase: LOY51_10665, LOY51_21110.
L-Homoserine <=> L-Aspartate 4-semialdehyde. L-Homoserine + NADP+ <=> L-Aspartate 4-semialdehyde + NADPH + H+ (R01775, EC 1.1.1.3). Catalysed by homoserine dehydrogenase: LOY51_10665, LOY51_21110.
L-Homoserine <=> O-Succinyl-L-homoserine. Succinyl-CoA + L-Homoserine <=> CoA + O-Succinyl-L-homoserine (R01777, EC 2.3.1.46). Catalysed by homoserine O-acetyltransferase/O-succinyltransferase: LOY51_25435.
4-Hydroxyphenylacetate <=> 3,4-Dihydroxyphenylacetate. 4-Hydroxyphenylacetate + Oxygen + NADH + H+ <=> 3,4-Dihydroxyphenylacetate + NAD+ + H2O (R02698, EC 1.14.14.9). Catalysed by 4-hydroxyphenylacetate 3-monooxygenase: LOY51_12920.
N-Succinyl-LL-2,6-diaminoheptanedioate <=> LL-2,6-Diaminoheptanedioate. N-Succinyl-LL-2,6-diaminoheptanedioate + H2O <=> Succinate + LL-2,6-Diaminoheptanedioate (R02734, EC 3.5.1.18). Catalysed by succinyl-diaminopimelate desuccinylase: dapE (LOY51_21020).
LL-2,6-Diaminoheptanedioate <=> meso-2,6-Diaminoheptanedioate (R02735, EC 5.1.1.7). Catalysed by diaminopimelate epimerase: dapF (LOY51_00815).
meso-2,6-Diaminoheptanedioate <=> L-Lysine. meso-2,6-Diaminoheptanedioate <=> L-Lysine + CO2 (R00451, EC 4.1.1.20). Catalysed by diaminopimelate decarboxylase: lysA (LOY51_00820), lysA (LOY51_18585).
L-Fuculose 1-phosphate <=> (S)-Lactaldehyde + Glycerone phosphate. L-Fuculose 1-phosphate <=> Glycerone phosphate + (S)-Lactaldehyde (R02262, EC 4.1.2.17). Catalysed by L-fuculose-phosphate aldolase: LOY51_12330.
D-Fructose <=> D-Fructose 1-phosphate. Protein N(pi)-phospho-L-histidine + D-Fructose <=> Protein histidine + D-Fructose 1-phosphate (R03232, EC 2.7.1.202). Catalysed by fructose PTS system EIIBC or EIIC component: LOY51_22580.
2-Carboxy-2,5-dihydro-5-oxofuran-2-acetate <=> 3-Carboxy-cis,cis-muconate (R03307, EC 5.5.1.2). Catalysed by 3-carboxy-cis,cis-muconate cycloisomerase: LOY51_05230.
2-Carboxy-2,5-dihydro-5-oxofuran-2-acetate <=> 2-Oxo-2,3-dihydrofuran-5-acetate. 2-Carboxy-2,5-dihydro-5-oxofuran-2-acetate <=> 2-Oxo-2,3-dihydrofuran-5-acetate + CO2 (R03470, EC 4.1.1.44). Catalysed by 4-carboxymuconolactone decarboxylase: pcaC (LOY51_05240), LOY51_16355, LOY51_21780.
3-Hydroxy-3-(4-methylpent-3-en-1-yl)glutaryl-CoA <=> 7-Methyl-3-oxo-6-octenoyl-CoA. 3-Hydroxy-3-(4-methylpent-3-en-1-yl)glutaryl-CoA <=> 7-Methyl-3-oxo-6-octenoyl-CoA + Acetate (R08090, EC 4.1.3.4). Catalysed by hydroxymethylglutaryl-CoA lyase: LOY51_11515.
7-Methyl-3-oxo-6-octenoyl-CoA <=> 5-Methylhex-4-enoyl-CoA + Acetyl-CoA. 7-Methyl-3-oxo-6-octenoyl-CoA + CoA <=> 5-Methylhex-4-enoyl-CoA + Acetyl-CoA (R08091, EC 2.3.1.16). Catalysed by acetyl-CoA acyltransferase: fadA.
(2E)-5-Methylhexa-2,4-dienoyl-CoA <=> 3-Hydroxy-5-methylhex-4-enoyl-CoA. (2E)-5-Methylhexa-2,4-dienoyl-CoA + H2O <=> 3-Hydroxy-5-methylhex-4-enoyl-CoA (R08093, EC 4.2.1.17). Catalysed by enoyl-CoA hydratase: LOY51_13115, LOY51_18440; 3-hydroxyacyl-CoA dehydrogenase / enoyl-CoA hydratase / 3-hydroxybutyryl-CoA epimerase / enoyl-CoA isomerase: fadB.
3-Hydroxy-5-methylhex-4-enoyl-CoA <=> 5-Methyl-3-oxo-4-hexenoyl-CoA. 3-Hydroxy-5-methylhex-4-enoyl-CoA + NAD+ <=> 5-Methyl-3-oxo-4-hexenoyl-CoA + NADH + H+ (R08094, EC 1.1.1.35). Catalysed by 3-hydroxyacyl-CoA dehydrogenase / enoyl-CoA hydratase / 3-hydroxybutyryl-CoA epimerase / enoyl-CoA isomerase: fadB.
5-Methyl-3-oxo-4-hexenoyl-CoA <=> 3-Methylcrotonyl-CoA. 5-Methyl-3-oxo-4-hexenoyl-CoA + CoA <=> 3-Methylcrotonyl-CoA + Acetyl-CoA (R08095, EC 2.3.1.16). Catalysed by acetyl-CoA acyltransferase: fadA.
2-Aminoethylphosphonate <=> Phosphonoacetaldehyde. 2-Aminoethylphosphonate + Pyruvate <=> Phosphonoacetaldehyde + L-Alanine (R04152, EC 2.6.1.37). Catalysed by 2-aminoethylphosphonate-pyruvate transaminase: LOY51_18485.
O-Phospho-L-serine <=> 3-Phosphonooxypyruvate. O-Phospho-L-serine + 2-Oxoglutarate <=> 3-Phosphonooxypyruvate + L-Glutamate (R04173, EC 2.6.1.52). Catalysed by phosphoserine aminotransferase: serC (LOY51_07335).
2,3,4,5-Tetrahydrodipicolinate <=> (2S,4S)-4-Hydroxy-2,3,4,5-tetrahydrodipicolinate. 2,3,4,5-Tetrahydrodipicolinate + NAD+ + H2O <=> (2S,4S)-4-Hydroxy-2,3,4,5-tetrahydrodipicolinate + NADH + H+ (R04198, EC 1.17.1.8). Catalysed by 4-hydroxy-tetrahydrodipicolinate reductase: dapB (LOY51_03760).
2,3,4,5-Tetrahydrodipicolinate <=> (2S,4S)-4-Hydroxy-2,3,4,5-tetrahydrodipicolinate. 2,3,4,5-Tetrahydrodipicolinate + NADP+ + H2O <=> (2S,4S)-4-Hydroxy-2,3,4,5-tetrahydrodipicolinate + NADPH + H+ (R04199, EC 1.17.1.8). Catalysed by 4-hydroxy-tetrahydrodipicolinate reductase: dapB.
3-Chloro-cis,cis-muconate <=> Protoanemonin. 3-Chloro-cis,cis-muconate <=> Protoanemonin + Hydrochloric acid + CO2 (R05390, EC 5.5.1.1). Catalysed by muconate cycloisomerase: LOY51_13750.
2-Hydroxy-2-hydropyrone-4,6-dicarboxylate <=> 2-Pyrone-4,6-dicarboxylate. 2-Hydroxy-2-hydropyrone-4,6-dicarboxylate + NAD+ <=> 2-Pyrone-4,6-dicarboxylate + NADH + H+ (R04278, EC 1.1.1.312). Catalysed by 2-hydroxy-4-carboxymuconate semialdehyde hemiacetal dehydrogenase: LOY51_14785.
2-Hydroxy-2-hydropyrone-4,6-dicarboxylate <=> 2-Pyrone-4,6-dicarboxylate. 2-Hydroxy-2-hydropyrone-4,6-dicarboxylate + NADP+ <=> 2-Pyrone-4,6-dicarboxylate + NADPH + H+ (R04279, EC 1.1.1.312). Catalysed by 2-hydroxy-4-carboxymuconate semialdehyde hemiacetal dehydrogenase: LOY51_14785.
2,3,4,5-Tetrahydrodipicolinate <=> N-Succinyl-2-L-amino-6-oxoheptanedioate. Succinyl-CoA + 2,3,4,5-Tetrahydrodipicolinate + H2O <=> CoA + N-Succinyl-2-L-amino-6-oxoheptanedioate (R04365, EC 2.3.1.117). Catalysed by 2,3,4,5-tetrahydropyridine-2,6-dicarboxylate N-succinyltransferase: dapD (LOY51_20965).
N-Succinyl-LL-2,6-diaminoheptanedioate <=> N-Succinyl-2-L-amino-6-oxoheptanedioate. N-Succinyl-LL-2,6-diaminoheptanedioate + 2-Oxoglutarate <=> N-Succinyl-2-L-amino-6-oxoheptanedioate + L-Glutamate (R04475, EC 2.6.1.17). Catalysed by acetylornithine/N-succinyldiaminopimelate aminotransferase: LOY51_02095; N-succinyldiaminopimelate aminotransferase: dapC (LOY51_20940).
Chloroacetaldehyde <=> Chloroacetic acid. Chloroacetaldehyde + NAD+ + H2O <=> Chloroacetic acid + NADH + H+ (R05286, EC 1.2.1.3). Catalysed by aldehyde dehydrogenase (NAD+): LOY51_15665.
4-Methylmuconolactone <=> 3-Methyl-cis,cis-hexadienedioate (R05300, EC 5.5.1.1). Catalysed by muconate cycloisomerase: LOY51_13750.
trans-3-Chloro-2-propene-1-ol <=> trans-3-Chloroallyl aldehyde. trans-3-Chloro-2-propene-1-ol + NAD+ <=> trans-3-Chloroallyl aldehyde + NADH + H+ (R05233, EC 1.1.1.1). Catalysed by S-(hydroxymethyl)glutathione dehydrogenase / alcohol dehydrogenase: LOY51_20805; alcohol dehydrogenase: yiaY.
trans-3-Chloroallyl aldehyde <=> trans-3-Chloroacrylic acid. trans-3-Chloroallyl aldehyde + H2O <=> trans-3-Chloroacrylic acid + 2 H+ (R05237, EC 1.2.1.3). Catalysed by aldehyde dehydrogenase (NAD+): LOY51_15665.
cis-3-Chloro-2-propene-1-ol <=> cis-3-Chloroallyl aldehyde. cis-3-Chloro-2-propene-1-ol + NAD+ <=> cis-3-Chloroallyl aldehyde + NADH + H+ (R05234, EC 1.1.1.1). Catalysed by S-(hydroxymethyl)glutathione dehydrogenase / alcohol dehydrogenase: LOY51_20805; alcohol dehydrogenase: yiaY.
cis-3-Chloroallyl aldehyde <=> cis-3-Chloroacrylic acid. cis-3-Chloroallyl aldehyde + H2O <=> cis-3-Chloroacrylic acid + 2 H+ (R05238, EC 1.2.1.3). Catalysed by aldehyde dehydrogenase (NAD+): LOY51_15665.
Phenylacetaldehyde <=> Phenylacetic acid. Phenylacetaldehyde + NAD+ + H2O <=> Phenylacetic acid + NADH + H+ (R02536, EC 1.2.1.39). Catalysed by phenylacetaldehyde dehydrogenase: LOY51_12915, LOY51_14120.
Benzoylacetyl-CoA <=> Benzoyl-CoA. Benzoylacetyl-CoA + CoA <=> Benzoyl-CoA + Acetyl-CoA (R05506, EC 2.3.1.16). Catalysed by acetyl-CoA acyltransferase: fadA.
4-Chlorocatechol <=> 3-Chloro-cis,cis-muconate. 4-Chlorocatechol + Oxygen <=> 3-Chloro-cis,cis-muconate (R04258, EC 1.13.11.1). Catalysed by catechol 1,2-dioxygenase: catA.
1-Hydroxymethylnaphthalene <=> 1-Naphthaldehyde. 1-Hydroxymethylnaphthalene + NAD+ <=> 1-Naphthaldehyde + NADH + H+ (R06917, EC 1.1.1.1). Catalysed by S-(hydroxymethyl)glutathione dehydrogenase / alcohol dehydrogenase: LOY51_20805; alcohol dehydrogenase: yiaY.
(2-Naphthyl)methanol <=> 2-Naphthaldehyde. (2-Naphthyl)methanol + NAD+ <=> 2-Naphthaldehyde + NADH + H+ (R06927, EC 1.1.1.1). Catalysed by S-(hydroxymethyl)glutathione dehydrogenase / alcohol dehydrogenase: LOY51_20805; alcohol dehydrogenase: yiaY.
2-Phenylacetamide <=> Phenylacetic acid. 2-Phenylacetamide + H2O <=> Phenylacetic acid + Ammonia (R02540, EC 3.5.1.4). Catalysed by amidase: LOY51_17480.
Benzamide <=> Benzoate. Benzamide + H2O <=> Benzoate + Ammonia (R05590, EC 3.5.1.4). Catalysed by amidase: LOY51_17480.
Trinitrotoluene <=> 4-Hydroxylamino-2,6-dinitrotoluene. Trinitrotoluene + 2 NADPH + 2 H+ <=> 4-Hydroxylamino-2,6-dinitrotoluene + 2 NADP+ + H2O (R08014, EC 1.-.-.-). Catalysed by nitroreductase / dihydropteridine reductase: nfsB (LOY51_15940); N-ethylmaleimide reductase: LOY51_09200, LOY51_12780.
Trinitrotoluene <=> 4-Hydroxylamino-2,6-dinitrotoluene. Trinitrotoluene + 2 NADH + 2 H+ <=> 4-Hydroxylamino-2,6-dinitrotoluene + 2 NAD+ + H2O (R08017, EC 1.-.-.-). Catalysed by nitroreductase / dihydropteridine reductase: nfsB; N-ethylmaleimide reductase: LOY51_09200, LOY51_12780.
Trinitrotoluene <=> 2-Hydroxylamino-4,6-dinitrotoluene. Trinitrotoluene + 2 NADH + 2 H+ <=> 2-Hydroxylamino-4,6-dinitrotoluene + 2 NAD+ + H2O (R08042, EC 1.-.-.-). Catalysed by nitroreductase / dihydropteridine reductase: nfsB; N-ethylmaleimide reductase: LOY51_09200, LOY51_12780.
2-Fluorobenzoate <=> 2-Fluorocyclohexadiene-cis,cis-1,2-diol-1-carboxylate. 2-Fluorobenzoate + NADH + H+ + Oxygen <=> 2-Fluorocyclohexadiene-cis,cis-1,2-diol-1-carboxylate + NAD+ (R08100, EC 1.14.12.10). Catalysed by benzoate/toluate 1,2-dioxygenase subunit alpha: benA; benzoate/toluate 1,2-dioxygenase subunit beta: benB; benzoate/toluate 1,2-dioxygenase reductase component: LOY51_13765.
2-Fluorobenzoate <=> 6-Fluorocyclohexadiene-cis,cis-1,2-diol-1-carboxylate. 2-Fluorobenzoate + NADH + H+ + Oxygen <=> 6-Fluorocyclohexadiene-cis,cis-1,2-diol-1-carboxylate + NAD+ (R08101, EC 1.14.12.10). Catalysed by benzoate/toluate 1,2-dioxygenase subunit alpha: benA; benzoate/toluate 1,2-dioxygenase subunit beta: benB; benzoate/toluate 1,2-dioxygenase reductase component: LOY51_13765.
3-Fluorocatechol <=> 2-Fluoro-cis,cis-muconate. 3-Fluorocatechol + Oxygen <=> 2-Fluoro-cis,cis-muconate (R08114, EC 1.13.11.1). Catalysed by catechol 1,2-dioxygenase: catA.
4-Fluorocatechol <=> 3-Fluoro-cis,cis-muconate. 4-Fluorocatechol + Oxygen <=> 3-Fluoro-cis,cis-muconate (R08115, EC 1.13.11.1). Catalysed by catechol 1,2-dioxygenase: catA.
3-Fluoro-cis,cis-muconate <=> 4-Fluoromuconolactone (R08116, EC 5.5.1.1). Catalysed by muconate cycloisomerase: LOY51_13750.
3-Fluorobenzoate <=> 3-Fluorocyclohexadiene-cis,cis-1,2-diol-1-carboxylate. 3-Fluorobenzoate + NADH + Oxygen + H+ <=> 3-Fluorocyclohexadiene-cis,cis-1,2-diol-1-carboxylate + NAD+ (R08108, EC 1.14.12.10). Catalysed by benzoate/toluate 1,2-dioxygenase subunit alpha: benA; benzoate/toluate 1,2-dioxygenase subunit beta: benB; benzoate/toluate 1,2-dioxygenase reductase component: LOY51_13765.
3-Fluorocyclohexadiene-cis,cis-1,2-diol-1-carboxylate <=> 3-Fluorocatechol. 3-Fluorocyclohexadiene-cis,cis-1,2-diol-1-carboxylate + NAD+ <=> 3-Fluorocatechol + NADH + CO2 + H+ (R08111, EC 1.3.1.25). Catalysed by dihydroxycyclohexadiene carboxylate dehydrogenase: LOY51_13760.
3-Fluorobenzoate <=> 5-Fluorocyclohexadiene-cis,cis-1,2-diol-1-carboxylate. 3-Fluorobenzoate + NADH + H+ + Oxygen <=> 5-Fluorocyclohexadiene-cis,cis-1,2-diol-1-carboxylate + NAD+ (R08109, EC 1.14.12.10). Catalysed by benzoate/toluate 1,2-dioxygenase subunit alpha: benA; benzoate/toluate 1,2-dioxygenase subunit beta: benB; benzoate/toluate 1,2-dioxygenase reductase component: LOY51_13765.
5-Fluorocyclohexadiene-cis,cis-1,2-diol-1-carboxylate <=> 4-Fluorocatechol. 5-Fluorocyclohexadiene-cis,cis-1,2-diol-1-carboxylate + NAD+ <=> 4-Fluorocatechol + NADH + CO2 + H+ (R08112, EC 1.3.1.25). Catalysed by dihydroxycyclohexadiene carboxylate dehydrogenase: LOY51_13760.
4-Fluorobenzoate <=> 4-Fluorocyclohexadiene-cis,cis-1,2-diol-1-carboxylate. 4-Fluorobenzoate + NADH + H+ + Oxygen <=> 4-Fluorocyclohexadiene-cis,cis-1,2-diol-1-carboxylate + NAD+ (R08110, EC 1.14.12.10). Catalysed by benzoate/toluate 1,2-dioxygenase subunit alpha: benA; benzoate/toluate 1,2-dioxygenase subunit beta: benB; benzoate/toluate 1,2-dioxygenase reductase component: LOY51_13765.
4-Fluorocyclohexadiene-cis,cis-1,2-diol-1-carboxylate <=> 4-Fluorocatechol. 4-Fluorocyclohexadiene-cis,cis-1,2-diol-1-carboxylate + NAD+ <=> 4-Fluorocatechol + NADH + CO2 + H+ (R08113, EC 1.3.1.25). Catalysed by dihydroxycyclohexadiene carboxylate dehydrogenase: LOY51_13760.
L-Fucose <=> L-Fucono-1,5-lactone. L-Fucose + NAD+ <=> L-Fucono-1,5-lactone + NADH + H+ (R08926, EC 1.1.1.122). Catalysed by D-threo-aldose 1-dehydrogenase: LOY51_13135.
Tetrachlorocatechol <=> Tetrachloro-cis,cis-muconate. Tetrachlorocatechol + Oxygen <=> Tetrachloro-cis,cis-muconate (R09134, EC 1.13.11.1). Catalysed by catechol 1,2-dioxygenase: catA.
(R)-Lactate <=> Methylglyoxal. (R)-Lactate <=> Methylglyoxal + H2O (R09796, EC 4.2.1.130). Catalysed by D-lactate dehydratase / protein deglycase: hchA (LOY51_12820).
Methanesulfonic acid <=> Sulfite. Methanesulfonic acid + Reduced FMN + Oxygen <=> FMN + Sulfite + H2O + Formaldehyde (R10206, EC 1.14.14.34, 1.14.14.5). Catalysed by FMN reductase: ssuE (LOY51_01340); alkanesulfonate monooxygenase: ssuD (LOY51_01350), LOY51_11740, LOY51_11765, LOY51_11790.
3,24-Dioxocholest-4-en-26-oyl-CoA <=> 3-Oxochol-4-en-24-oyl-CoA. 3,24-Dioxocholest-4-en-26-oyl-CoA + CoA <=> 3-Oxochol-4-en-24-oyl-CoA + Propanoyl-CoA (R13467, EC 2.3.1.16). Catalysed by acetyl-CoA acyltransferase: fadA.
3,22-Dioxochol-4-en-24-oyl-CoA <=> 3-Oxopregnene-20-carboxyl-CoA. 3,22-Dioxochol-4-en-24-oyl-CoA + CoA <=> 3-Oxopregnene-20-carboxyl-CoA + Acetyl-CoA (R13471, EC 2.3.1.16). Catalysed by acetyl-CoA acyltransferase: fadA.
3-[(3aS,4S,5R,7aS)-5-Hydroxy-7a-methyl-1-oxooctahydro-1H-inden-4-yl]-3-oxopropanoyl-CoA <=> (3aS,4S,5R,7aS)-5-Hydroxy-7a-methyl-1-oxooctahydro-1H-indene-4-carboxyl-CoA + Acetyl-CoA. 3-[(3aS,4S,5R,7aS)-5-Hydroxy-7a-methyl-1-oxooctahydro-1H-inden-4-yl]-3-oxopropanoyl-CoA + CoA <=> (3aS,4S,5R,7aS)-5-Hydroxy-7a-methyl-1-oxooctahydro-1H-indene-4-carboxyl-CoA + Acetyl-CoA (R13479, EC 2.3.1.16). Catalysed by acetyl-CoA acyltransferase: fadA.
9-Carboxy-6-methyl-3,7-dioxononanoyl-CoA <=> 7-Carboxy-4-methyl-5-oxoheptanoyl-CoA. 9-Carboxy-6-methyl-3,7-dioxononanoyl-CoA + CoA <=> 7-Carboxy-4-methyl-5-oxoheptanoyl-CoA + Acetyl-CoA (R13483, EC 2.3.1.16). Catalysed by acetyl-CoA acyltransferase: fadA.

Other genes on the map
fdx (LOY51_22015): ISC system 2Fe-2S type ferredoxin [K04755]

Modules complete in this genome
Pentose phosphate pathway (Pentose phosphate cycle) (M00004)
Pentose phosphate pathway, oxidative phase, glucose-6P => ribulose-5P (M00006)
Pentose phosphate pathway, non-oxidative phase, fructose-6P => ribose-5P (M00007)
Entner-Doudoroff pathway, glucose-6P => glyceraldehyde-3P + pyruvate (M00008)
Assimilatory sulfate reduction, sulfate => H2S (M00176)
Homoprotocatechuate degradation, homoprotocatechuate => 2-oxohept-3-enedioate (M00533)
Benzoate degradation, benzoate => catechol / methylbenzoate => methylcatechol (M00551)
Catechol ortho-cleavage, catechol => 3-oxoadipate (M00568)
CAM (Crassulacean acid metabolism), dark (M00168)
Lysine degradation, bacteria, L-lysine => glutarate => succinate/acetyl-CoA (M00957)
Methylcitrate cycle (M00982)
